Citric acid cycle in Aeromonas hydrophila 259
Subsystem of AGORA2 Aeromonas hydrophila 259, a genome-scale metabolic model of Aeromonas hydrophila 259, version 2.01. It holds 23 reactions and 40 genes.

1. aconitase (half-reaction A, Citrate hydro-lyase), EC 4.2.1.3
   Citrate <-> cis-Aconitate + H2O  (cytosol)
   Genes: F882_RS0110725 or (F882_RS0110725 and unknown gene)

2. aconitase (half-reaction B, Isocitrate hydro-lyase), EC 4.2.1.3
   cis-Aconitate + H2O <-> Isocitrate  (cytosol)
   Genes: F882_RS0110725 or (F882_RS0110725 and unknown gene)

3. isocitrate dehydrogenase NAD irreversible
   Isocitrate + NAD+ -> 2-Oxoglutarate + CO2 + NADH  (cytosol)
   Genes: 1268079.3.431_8.peg

4. 2-oxoglutarate dehydrogenase, EC 1.2.4.2
   2-Oxoglutarate + H+ + Thiamine diphosphate -> 3-Carboxy-1-hydroxypropyl-ThPP + CO2  (cytosol)
   Genes: 1268079.3.3056_12.peg or 1268079.3.3057_11.peg

5. 3-Carboxy-1-hydroxypropyl-ThPP:lipoamide, EC 1.2.4.2
   3-Carboxy-1-hydroxypropyl-ThPP + lipoamide <-> S-Succinyldihydrolipoamide + Thiamine diphosphate  (cytosol)
   Genes: 1268079.3.3056_12.peg or 1268079.3.3057_11.peg

6. Isocitrate Dehydrogenase (NADP), EC 1.1.1.42
   Isocitrate + NADP+ -> 2-Oxoglutarate + CO2 + NADPH  (cytosol)
   Genes: 1268079.3.4181_7.peg

7. Isocitrate lyase, EC 4.1.3.1
   Isocitrate -> glyoxylate + Succinate  (cytosol)
   Genes: 1268079.3.298_41.peg

8. succinate dehydrogenase
   FAD + Succinate -> FADH2 + Fumarate  (cytosol)
   Genes: F882_RS0115575 or F882_RS0115570 or (unknown gene and (WP_017782711.1 or F882_RS0111440 or F882_RS0115565) and (F882_RS0115560 or F882_RS0111435)) or F882_RS0111425 or WP_005298339.1 or (F882_RS0111430 or WP_005298336.1)

9. fumarate reductase, EC 1.3.99.1
   Fumarate + Menaquinol 8 -> Menaquinone 8 + Succinate  (cytosol)
   Genes: 1268079.3.2250_26.peg or 1268079.3.2251_24.peg or 1268079.3.2252_23.peg or 1268079.3.2253_22.peg or 1268079.3.3058_23.peg

10. succinate dehydrogenase (irreversible) (menaquinone8)
   Menaquinone 8 + Succinate -> Fumarate + Menaquinol 8  (cytosol)
   Genes: 1268079.3.3059_27.peg or 1268079.3.3060_33.peg or 1268079.3.3061_29.peg

11. fumarate reductase, EC 1.3.99.1
   2-Demethylmenaquinol 8 + Fumarate -> 2-Demethylmenaquinone 8 + Succinate  (cytosol)
   Genes: 1268079.3.2250_26.peg or 1268079.3.2251_24.peg or 1268079.3.2252_23.peg or 1268079.3.2253_22.peg or 1268079.3.3058_23.peg

12. succinate dehydrogenase (irreversible), EC 1.3.5.2
   Ubiquinone-8 + Succinate -> Fumarate + Ubiquinol-8  (cytosol)
   Genes: 1268079.3.3059_27.peg or 1268079.3.3060_33.peg or 1268079.3.3061_29.peg

13. fumarate reductase, EC 1.3.99.1
   Fumarate + Ubiquinol-8 -> Ubiquinone-8 + Succinate  (cytosol)

14. succinyl-CoA synthetase (ADP-forming), EC 6.2.1.5
   ATP + CoA + Succinate <-> ADP + phosphate + Succinyl-CoA  (cytosol)
   Genes: 1268079.3.3054_20.peg or 1268079.3.3055_21.peg

15. succinyl-CoA:enzyme N6-(dihydrolipoyl)lysine S-succinyltransferase, irreversible
   dihydrolipoamide + Succinyl-CoA -> S-Succinyldihydrolipoamide + CoA  (cytosol)
   Genes: 1268079.3.3056_12.peg or 1268079.3.3057_11.peg

16. Fumarase, EC 4.2.1.2
   Fumarate + H2O <-> L-malate  (cytosol)
   Genes: 1268079.3.1411_36.peg or 1268079.3.2979_34.peg or 1268079.3.3426_36.peg

17. Malate Dehydrogenase, EC 1.1.1.299, 1.1.1.37
   L-malate + NAD+ <-> H+ + NADH + Oxaloacetate  (cytosol)
   Genes: 1268079.3.3222_38.peg

18. ITP oxaloacetate carboxy lyase adding ITP phosphoenolpyruvate forming, irreversible
   ITP(3-) + Oxaloacetate -> CO2 + IDP(3-) + Phosphoenolpyruvate  (cytosol)
   Genes: F882_RS0121530 or WP_010635526.1

19. Oxaloacetate keto-enol-isomerase
   Oxaloacetate <-> enol-Oxaloacetate  (cytosol)
   Genes: WP_017782620.1

20. Oxaloacetate synthase, reversible, EC 2.3.3.1, 2.3.3.3, 4.1.3.7
   Citrate + CoA + H+ <-> Acetyl-CoA + H2O + Oxaloacetate  (cytosol)
   Genes: 1268079.3.3062.peg

21. phosphoenolpyruvate carboxykinase, EC 4.1.1.49
   ATP + Oxaloacetate -> ADP + CO2 + Phosphoenolpyruvate  (cytosol)
   Genes: F882_RS0118840

22. malic enzyme (NAD), EC 1.1.1.38
   L-malate + NAD+ -> CO2 + NADH + Pyruvate  (cytosol)
   Genes: F882_RS22055 or F882_RS0112755 or WP_017785971.1 or F882_RS0120275

23. succinate dehyrdogenase, EC 1.3.99.1
   FADH2 + Ubiquinone-8 <-> FAD + Ubiquinol-8  (cytosol)
   Genes: ((F882_RS0111435 or F882_RS0115560) and (F882_RS0115565 or F882_RS0111440 or WP_017782711.1)) or F882_RS0115575 or F882_RS0115570

Genes: 1268079.3.3056_12.peg, 1268079.3.3057_11.peg, F882_RS0110725, 1268079.3.2250_26.peg, 1268079.3.2251_24.peg, 1268079.3.2252_23.peg, 1268079.3.2253_22.peg, 1268079.3.3058_23.peg, 1268079.3.1411_36.peg, 1268079.3.2979_34.peg, 1268079.3.3426_36.peg, 1268079.3.431_8.peg, 1268079.3.4181_7.peg, 1268079.3.298_41.peg, 1268079.3.3222_38.peg, F882_RS22055, F882_RS0112755, WP_017785971.1, F882_RS0120275, F882_RS0121530, WP_010635526.1, WP_017782620.1, 1268079.3.3062.peg, F882_RS0118840, F882_RS0115575, F882_RS0115570, WP_017782711.1, F882_RS0111440, F882_RS0115565, F882_RS0115560, F882_RS0111435, F882_RS0111425, WP_005298339.1, F882_RS0111430, WP_005298336.1, 1268079.3.3059_27.peg, 1268079.3.3060_33.peg, 1268079.3.3061_29.peg, 1268079.3.3054_20.peg, 1268079.3.3055_21.peg